Cardiolipin Biosynthesis CL(i-13:0/i-24:0/a-25:0/i-20:0) (SMP0060606, PW061556)

Organism: Homo sapiens
Category: Disease

Summary
Cardiolipin (CL) is an important component of the inner mitochondrial membrane where it constitutes about 20% of the total lipid composition. It is essential for the optimal function of numerous enzymes that are involved in mitochondrial energy metabolism. (Wikipedia) Cardiolipin biosynthesis occurs mainly in the mitochondria, but there also exists an alternative synthesis route for CDP-diacylglycerol that takes place in the endoplasmic reticulum. This second route may supplement this pathway. All membrane-localized enzymes are coloured dark green in the image. First, dihydroxyacetone phosphate (or glycerone phosphate) from glycolysis is used by the cytosolic enzyme glycerol-3-phosphate dehydrogenase [NAD(+)] to synthesize sn-glycerol 3-phosphate. Second, the mitochondrial outer membrane enzyme glycerol-3-phosphate acyltransferase esterifies an acyl-group to the sn-1 position of sn-glycerol 3-phosphate to form 1-acyl-sn-glycerol 3-phosphate (lysophosphatidic acid or LPA). Third, the enzyme 1-acyl-sn-glycerol-3-phosphate acyltransferase converts LPA into phosphatidic acid (PA or 1,2-diacyl-sn-glycerol 3-phosphate) by esterifying an acyl-group to the sn-2 position of the glycerol backbone. PA is then transferred to the inner mitochondrial membrane to continue cardiolipin synthesis. Fourth, magnesium-dependent phosphatidate cytidylyltransferase catalyzes the conversion of PA into CDP-diacylglycerol. Fifth, CDP-diacylglycerol--glycerol-3-phosphate 3-phosphatidyltransferase synthesizes phosphatidylglycerophosphate (PGP). Sixth, phosphatidylglycerophosphatase and protein-tyrosine phosphatase dephosphorylates PGP to form phosphatidylglycerol (PG). Last, cardiolipin synthase catalyzes the synthesis of cardiolipin by transferring a phosphatidyl group from a second CDP-diacylglycerol to PG. It requires a divalent metal cation cofactor. Newly synthesized cardiolipins undergo remodeling, a process carried out by the enzyme tafazzin. A mutated tafazzin gene disrupts this post-synthetic remodeling and causes Barth syndrome (BTHS), an X-linked human disease (PMID: 16973164). BTHS patients seem to lack acyl specificity and consequently, many potential cardiolipin species can exist (PMID: 16226238).

Reactions and transport
1. NADH + Dihydroxyacetone phosphate + Hydrogen Ion => NAD + Glycerol 3-phosphate; catalyst: Glycerol-3-phosphate dehydrogenase [NAD(+)], cytoplasmic (GPD1)
2. Isotridecanoyl-CoA + Glycerol 3-phosphate => Coenzyme A + LPA(i-13:0/0:0); catalyst: Glycerol-3-phosphate acyltransferase 1, mitochondrial (GPAM)
3. Isotetracosanoyl-CoA + LPA(i-13:0/0:0) => Coenzyme A + PA(i-13:0/i-24:0); catalyst: 1-acyl-sn-glycerol-3-phosphate acyltransferase epsilon (AGPAT5)
4. Cytidine triphosphate + PA(i-13:0/i-24:0) => CDP-DG(i-13:0/i-24:0) + Pyrophosphate; catalyst: Phosphatidate cytidylyltransferase 2 (CDS2); EC 2.7.7.41
5. CDP-DG(i-13:0/i-24:0) + Glycerol 3-phosphate => Cytidine monophosphate + PGP(i-13:0/i-24:0); catalyst: CDP-diacylglycerol--glycerol-3-phosphate 3-phosphatidyltransferase, mitochondrial (PGS1); EC 2.7.8.5
6. Water + PGP(i-13:0/i-24:0) => PG(i-13:0/i-24:0) + Phosphate; catalyst: Phosphatidylglycerophosphatase and protein-tyrosine phosphatase 1 (PTPMT1)
7. PG(i-13:0/i-24:0) + CDP-DG(a-25:0/i-20:0) => Cytidine monophosphate + CL(i-13:0/i-24:0/a-25:0/i-20:0); catalyst: Cardiolipin synthase (CRLS1)

Linked pathways
Glycolysis via Dihydroxyacetone phosphate

Proteins
Phosphatidate cytidylyltransferase 2 (CDS2, O95674); Cardiolipin synthase (CRLS1, Q9UJA2); CDP-diacylglycerol--glycerol-3-phosphate 3-phosphatidyltransferase, mitochondrial (PGS1, Q32NB8); Glycerol-3-phosphate acyltransferase 1, mitochondrial (GPAM, Q9HCL2); Glycerol-3-phosphate dehydrogenase [NAD(+)], cytoplasmic (GPD1, P21695); Phosphatidylglycerophosphatase and protein-tyrosine phosphatase 1 (PTPMT1, Q8WUK0); 1-acyl-sn-glycerol-3-phosphate acyltransferase epsilon (AGPAT5, Q9NUQ2)

Metabolites
CDP-DG(a-25:0/i-20:0); CDP-DG(i-13:0/i-24:0); CL(i-13:0/i-24:0/a-25:0/i-20:0); Coenzyme A; Cytidine monophosphate; Cytidine triphosphate; Dihydroxyacetone phosphate; Glycerol 3-phosphate; Hydrogen Ion; Isotetracosanoyl-CoA; Isotridecanoyl-CoA; LPA(i-13:0/0:0); NAD; NADH; PA(i-13:0/i-24:0); PG(i-13:0/i-24:0); PGP(i-13:0/i-24:0); Phosphate; Pyrophosphate; Water

References
PMID 16678169, PMID 21173190, PMID 22409430, PMID 18238778, PMID 16460752, PMID 24549054, PMID 7772607, PMID 14702039, PMID 17974005